Valine, leucine and isoleucine biosynthesis in Komagataeibacter xylinus E25
Subsystem of KBase model GCF_000550765.1, a genome-scale metabolic model of Komagataeibacter xylinus E25. It holds 8 reactions and 7 genes.
The model file names no subsystems; reactions are grouped by the subsystem or pathway that their identifiers have in BiGG, VMH, KEGG or MetaCyc, so a group may be only a fragment of its pathway.

1. acetyl-CoA:3-methyl-2-oxobutanoate C-acetyltransferase (thioester-hydrolysing, carboxymethyl-forming), EC 2.3.3.13, 4.1.3.12
   H2O + Acetyl-CoA + 3-Methyl-2-oxobutanoate => CoA + H+ + 2-Isopropylmalate  (cytosol)
   Genes: H845_RS01760
   KEGG R01213

2. 2-Isopropylmalate hydro-lyase, EC 4.2.1.33
   2-Isopropylmalate <=> H2O + 2-Isopropylmaleate  (cytosol)
   Genes: H845_RS10120 or H845_RS10125 or (H845_RS10125 and H845_RS10120)
   KEGG R03968

3. 3-Isopropylmalate hydro-lyase, EC 4.2.1.33
   3-Isopropylmalate <=> H2O + 2-Isopropylmaleate  (cytosol)
   Genes: H845_RS10120 or H845_RS10125 or (H845_RS10125 and H845_RS10120)
   KEGG R04001

4. (S)-2-Aceto-2-hydroxybutanoate:NADP+ oxidoreductase (isomerizing), EC 1.1.1.86, 5.4.99.3
   2-Aceto-2-hydroxybutanoate <=> (R)-3-Hydroxy-3-methyl-2-oxopentanoate  (cytosol)
   Genes: H845_RS00195
   KEGG R05069

5. (R)-2,3-Dihydroxy-3-methylpentanoate:NADP+ oxidoreductase (isomerizing), EC 1.1.1.86
   NADP + 2,3-Dihydroxy-3-methylvalerate <=> NADPH + H+ + (R)-3-Hydroxy-3-methyl-2-oxopentanoate  (cytosol)
   Genes: H845_RS00195
   KEGG R05068

6. 3-Isopropylmalate:NAD+ oxidoreductase, EC 1.1.1.85
   NAD + 3-Isopropylmalate <=> NADH + H+ + 2-isopropyl-3-oxosuccinate  (cytosol)
   Genes: H845_RS10115
   KEGG R04426

7. (R)-2,3-Dihydroxy-3-methylpentanoate hydro-lyase, EC 4.2.1.9
   2,3-Dihydroxy-3-methylvalerate => H2O + 3MOP  (cytosol)
   Genes: H845_RS13900 and H845_RS06765
   KEGG R05070

8. (R)-2,3-Dihydroxy-3-methylbutanoate:NADP+ oxidoreductase (isomerizing), EC 1.1.1.86
   NADP + 2,3-Dihydroxy-isovalerate <=> NADPH + H+ + 2-Oxo-3-hydroxyisovalerate  (cytosol)
   Genes: H845_RS00195
   KEGG R04440

Genes: H845_RS01760, H845_RS00195, H845_RS10120, H845_RS10125, H845_RS10115, H845_RS13900, H845_RS06765